Cholesterol metabolism in Clostridioides difficile ATCC 9689
Subsystem of AGORA2 Clostridioides difficile ATCC 9689, a genome-scale metabolic model of Clostridioides difficile ATCC 9689, version 2.01. It holds 6 reactions and 6 genes.

1. Dimethylallyltranstransferase, EC 2.5.1.1
   Dimethylallyl diphosphate + Isopentenyl diphosphate -> Geranyl diphosphate + Diphosphate  (cytosol)
   Genes: unknown gene and M018_RS0107725 and unknown genes

2. Geranyltranstransferase, EC 2.5.1.10
   Geranyl diphosphate + Isopentenyl diphosphate -> Farnesyl diphosphate + Diphosphate  (cytosol)
   Genes: unknown genes and M018_RS0107725 and unknown gene) or M018_RS0107725

3. Farnesyltranstransferase, EC 2.5.1.29
   Farnesyl diphosphate + Isopentenyl diphosphate -> 2-trans,6-trans,10-trans-geranylgeranyl diphosphate(3-) + Diphosphate  (cytosol)
   Genes: M018_RS0118380

4. Farnesyltranstransferase (Trans, Trans, Cis-Geranylgeranyl Diphosphate-Generating), EC 2.5.1.-
   Farnesyl diphosphate + Isopentenyl diphosphate -> Diphosphate + trans,trans,cis-Geranylgeranyl diphosphate  (cytosol)
   Genes: M018_RS0104855 or M018_RS0100290

5. Squalene epoxidase (nad[c])
   H+ + NADH + O2 + squalene -> (S)-2,3-epoxysqualene + H2O + NAD+  (cytosol)
   Genes: KNZ77_RS08015 [WP_009889536.1]

6. (S)-2,3-epoxysqualene synthase, EC 5.4.99.7
   lanosterol -> (S)-2,3-epoxysqualene  (cytosol)
   Genes: M018_RS0109730

Genes: M018_RS0107725, M018_RS0118380, M018_RS0104855, M018_RS0100290, KNZ77_RS08015, M018_RS0109730